One subsystem of AGORA2 Bacillus cereus F837, a genome-scale metabolic model of Bacillus cereus F837, version 2.01: 3 reactions and 4 genes.

1. D-glycero-D-manno-heptose 1,7-bisphosphate phosphatase, EC 3.1.3.82, 3.1.3.83
   D-Glycero-D-manno-heptose 1,7-bisphosphate + H2O => D-Glycero-D-manno-heptose 1-phosphate + phosphate  (cytosol)
   Genes: BCF_RS10985

2. 3-deoxy-manno-octulosonate cytidylyltransferase, EC 2.7.7.38
   CTP + 3-Deoxy-D-manno-2-octulosonate => CMP-3-deoxy-D-manno-octulosonate + Diphosphate  (cytosol)
   Genes: WP_000813583.1 or BCF_RS18575

3. dTDP-4-dehydrorhamnose reductase, reversible, EC 1.1.1.133
   dTDP-4-dehydro-6-deoxy-L-mannose(2-) + H+ + NADPH <=> dTDP-L-rhamnose + NADP+  (cytosol)
   Genes: BCF_RS06060 or BCF_RS06060

Genes: BCF_RS10985, WP_000813583.1, BCF_RS18575, BCF_RS06060

Subsystem: Lipopolysaccharide biosynthesis